Phycisphaera-mikurensis (paromita98/RECONSTRUCTION-OF-GENOME-SCALE-METABOLIC-MODEL): photorespiration
Organism: Phycisphaera mikurensis
3 reactions and 1 gene.

1. ATP:(R)-glycerate 2-phosphotransferase (rxn08647_c0), EC 2.7.1.165
   ATP + Glycerate → H+ + ADP + 2-Phospho-D-glycerate  (cytosol)
   KEGG R08572; MetaNetX MNXR100329

2. 5,10-Methylenetetrahydrofolate:glycine hydroxymethyltransferase (rxn00692_c0), EC 2.1.2.1
   H2O + Glycine + 5-10-Methylenetetrahydrofolate ⇌ L-Serine + Tetrahydrofolate  (cytosol)
   Genes: NC_017080_1_433032_434270
   KEGG R00945; MetaNetX MNXR100142

3. 5,10-methylenetetrahydromethanopterin:glycine hydroxymethyltransferase (rxn15964_c0), EC 2.1.2.1
   L-Serine + H4MPT → H2O + Glycine + 5,10-Methylenetetrahydromethanopterin  (cytosol)
   Genes: NC_017080_1_433032_434270